iBWG_1329 (pascalaldo/bigg_models_data): Anaplerotic Reactions
Organism: an organism or community that the file does not name
8 reactions and 10 genes.

1. Isocitrate lyase (ICL), EC 4.1.3.1
   Isocitrate => Succinate + Glyoxylate  (cytosol)
   Genes: BWG_3671

2. malate synthase (MALS), EC 2.3.3.9
   H2O + Glyoxylate + Acetyl-CoA => CoA + H+ + L-Malate  (cytosol)
   Genes: BWG_3670 or BWG_2694

3. malic enzyme (NAD) (ME1), EC 1.1.1.38, 1.1.1.39
   NAD+ + L-Malate => CO2 + NADH + Pyruvate  (cytosol)
   Genes: BWG_1300

4. malic enzyme (NADP) (ME2), EC 1.1.1.40
   NADP+ + L-Malate => NADPH + CO2 + Pyruvate  (cytosol)
   Genes: BWG_2225

5. inorganic diphosphatase (PPA), EC 3.6.1.1
   H2O + Diphosphate => 2 Phosphate + H+  (cytosol)
   Genes: BWG_2480 or BWG_3936 or BWG_2266

6. inorganic triphosphatase (PPA2), EC 3.6.1.25
   Inorganic triphosphate + H2O => Phosphate + H+ + Diphosphate  (cytosol)
   Genes: BWG_2266 or BWG_2480

7. phosphoenolpyruvate carboxylase (PPC), EC 4.1.1.31
   Phosphoenolpyruvate + CO2 + H2O => Phosphate + Oxaloacetate + H+  (cytosol)
   Genes: BWG_3624

8. phosphoenolpyruvate carboxykinase (PPCK), EC 4.1.1.49
   Oxaloacetate + ATP => Phosphoenolpyruvate + CO2 + ADP  (cytosol)
   Genes: BWG_3094